Path2Models BMID000000141838: Pentose phosphate pathway
Organism: Geodermatophilus obscurus (strain ATCC 25078 / DSM 43160 / JCM 3152 / G-20)
26 reactions and 49 genes.
The model assigns no subsystems; reactions are grouped by the KEGG pathway of their KEGG reaction, so a group may be only a fragment of its pathway. Arrows are two-way because the pipeline did not curate directions.

1. D-fructose-1,6-bisphosphate D-glyceraldehyde-3-phosphate-lyase (glycerone-phosphate-forming), EC 4.1.2.13
   D-fructofuranose 1,6-bisphosphate(4-) ⇌ D-glyceraldehyde 3-phosphate + glycerone phosphate  (intracellular)
   Genes: Gobs_4782 or MetaCyc_GI00_4841_MONOMER

2. 2-dehydro-3-deoxy-D-gluconate-6-phosphate D-glyceraldehyde-3-phosphate-lyase, EC 4.1.2.-, 4.1.2.14
   pyruvate + D-glyceraldehyde 3-phosphate ⇌ 2-dehydro-3-deoxy-6-phosphonato-D-gluconate(3-)  (intracellular)
   Genes: Gobs_2435 or MetaCyc_GI00_2463_MONOMER

3. ATP:2-dehydro-3-deoxy-D-gluconate 6-phosphotransferase, EC 2.7.1.45
   H(+) + 2-dehydro-3-deoxy-6-phosphonato-D-gluconate(3-) + ADP ⇌ ATP + 2-dehydro-3-deoxy-D-gluconate  (intracellular)
   Genes: Gobs_2438 or MetaCyc_GI00_2466_MONOMER

4. 6-Phospho-D-gluconate hydro-lyase(2-dehydro-3-deoxy-6-phospho-D-gluconate-forming), EC 4.2.1.12
   H2O + 2-dehydro-3-deoxy-6-phosphonato-D-gluconate(3-) ⇌ 6-phosphonatooxy-D-gluconate  (intracellular)
   Genes: MetaCyc_GI00_4125_MONOMER

5. 6-phospho-D-gluconate:NADP+ 2-oxidoreductase (decarboxylating), EC 1.1.1.-, 1.1.1.44
   CO(2) + D-ribulose 5-phosphate(2-) + NADPH ⇌ 6-phosphonatooxy-D-gluconate + NADP(+)  (intracellular)
   Genes: Gobs_0003 or MetaCyc_GI00_3_MONOMER or MetaCyc_GI00_2271_MONOMER

6. 6-Phospho-D-glucono-1,5-lactone lactonohydrolase, EC 3.1.1.31
   H2O + 6-O-phosphono-D-glucono-1,5-lactone ⇌ H(+) + 6-phosphonatooxy-D-gluconate  (intracellular)
   Genes: Gobs_2053 or MetaCyc_GI00_2081_MONOMER

7. ATP:D-Gluconate 6-phosphotransferase, EC 2.7.1.12
   H(+) + 6-phosphonatooxy-D-gluconate + ADP ⇌ ATP + D-gluconate  (intracellular)
   Genes: Gobs_2151

8. D-gluconate:NADP+ 2-oxidoreductase, EC 1.1.1.215
   H(+) + 2-dehydro-D-gluconate + NADPH ⇌ D-gluconate + NADP(+)  (intracellular)

9. D-glucose-6-phosphate:NADP+ 1-oxidoreductase, EC 1.1.1.49
   H(+) + 6-O-phosphono-D-glucono-1,5-lactone + NADPH ⇌ NADP(+) + beta-D-glucose 6-phosphate(2-)  (intracellular)
   Genes: Gobs_0785 or Gobs_2055 or Gobs_2934 or MetaCyc_GI00_799_MONOMER or MetaCyc_GI00_2082_MONOMER or MetaCyc_GI00_2123_MONOMER or MetaCyc_GI00_2083_MONOMER or MetaCyc_GI00_2963_MONOMER

10. alpha-D-Glucose 6-phosphate ketol-isomerase, EC 5.1.3.15, 5.3.1.9
   alpha-D-glucose 6-phosphate(2-) ⇌ beta-D-glucose 6-phosphate(2-)  (intracellular)
   Genes: Gobs_2056 or Gobs_2191

11. 6-phospho-D-gluconate:NADP+ 2-oxidoreductase, EC 1.1.1.43
   H(+) + 6-phospho-2-dehydro-D-gluconate(3-) + NADPH ⇌ 6-phosphonatooxy-D-gluconate + NADP(+)  (intracellular)
   Genes: MetaCyc_GI00_2271_MONOMER

12. 2-deoxy-D-ribose-5-phosphate acetaldehyde-lyase (D-glyceraldehyde-3-phosphate-forming), EC 4.1.2.4
   D-glyceraldehyde 3-phosphate + acetaldehyde ⇌ 2-deoxy-D-ribofuranose 5-phosphate(2-)  (intracellular)
   Genes: Gobs_4390 or MetaCyc_GI00_4442_MONOMER

13. R02750, EC 2.7.1.15
   H(+) + 2-deoxy-D-ribofuranose 5-phosphate(2-) + ADP ⇌ ATP + Deoxyribose  (intracellular)
   Genes: Gobs_4825

14. 2-deoxy-D-ribose 1-phosphate 1,5-phosphomutase, EC 5.4.2.7
   2-deoxy-alpha-D-ribose 1-phosphate(2-) ⇌ 2-deoxy-D-ribofuranose 5-phosphate(2-)  (intracellular)
   Genes: MetaCyc_GI00_4432_MONOMER

15. Sedoheptulose-7-phosphate:D-glyceraldehyde-3-phosphate glycolaldehyde transferase, EC 2.2.1.1
   sedoheptulose 7-phosphate(2-) + D-glyceraldehyde 3-phosphate ⇌ D-xylulose 5-phosphate(2-) + D-ribose 5-phosphate  (intracellular)
   Genes: Gobs_1716 or Gobs_1717 or Gobs_2058 or MetaCyc_GI00_2086_MONOMER

16. ATP:D-ribose-5-phosphate diphosphotransferase, EC 2.7.6.1
   H(+) + AMP + 5-phosphoribosyl diphosphate ⇌ ATP + D-ribose 5-phosphate  (intracellular)
   Genes: Gobs_0911 or MetaCyc_GI00_928_MONOMER

17. ATP:D-ribose 5-phosphotransferase, EC 2.7.1.15
   H(+) + ADP + D-ribose 5-phosphate ⇌ ATP + beta-D-ribose  (intracellular)
   Genes: Gobs_4825

18. D-ribose-5-phosphate aldose-ketose-isomerase, EC 5.3.1.20, 5.3.1.6
   D-ribulose 5-phosphate(2-) ⇌ D-ribose 5-phosphate  (intracellular)
   Genes: Gobs_1551 or Gobs_2567 or MetaCyc_GI00_1576_MONOMER

19. D-Ribose 1,5-phosphomutase, EC 5.4.2.2, 5.4.2.7
   alpha-D-ribose 1-phosphate(2-) ⇌ D-ribose 5-phosphate  (intracellular)
   Genes: Gobs_5043

20. D-Ribulose-5-phosphate 3-epimerase, EC 5.1.3.1
   D-xylulose 5-phosphate(2-) ⇌ D-ribulose 5-phosphate(2-)  (intracellular)
   Genes: Gobs_3114 or MetaCyc_GI00_3147_MONOMER

21. D-Fructose 6-phosphate:D-glyceraldehyde-3-phosphate glycolaldehyde transferase, EC 2.2.1.1
   D-xylulose 5-phosphate(2-) + D-erythrose 4-phosphate(2-) ⇌ D-glyceraldehyde 3-phosphate + beta-D-fructofuranose 6-phosphate(2-)  (intracellular)
   Genes: Gobs_1716 or Gobs_1717 or Gobs_2058 or MetaCyc_GI00_2086_MONOMER

22. sedoheptulose-7-phosphate:D-glyceraldehyde-3-phosphate glyceronetransferase, EC 2.2.1.2
   D-erythrose 4-phosphate(2-) + beta-D-fructofuranose 6-phosphate(2-) ⇌ sedoheptulose 7-phosphate(2-) + D-glyceraldehyde 3-phosphate  (intracellular)
   Genes: Gobs_2057 or MetaCyc_GI00_2085_MONOMER

23. ATP:D-fructose-6-phosphate 1-phosphotransferase, EC 2.7.1.11
   H(+) + D-fructofuranose 1,6-bisphosphate(4-) + ADP ⇌ ATP + beta-D-fructofuranose 6-phosphate(2-)  (intracellular)
   Genes: Gobs_2244 or Gobs_2799 or Gobs_3319 or Gobs_1003 or MetaCyc_GI00_2272_MONOMER or MetaCyc_GI00_2828_MONOMER

24. D-Fructose-1,6-bisphosphate 1-phosphohydrolase, EC 3.1.3.11
   H2O + D-fructofuranose 1,6-bisphosphate(4-) ⇌ beta-D-fructofuranose 6-phosphate(2-) + phosphate  (intracellular)
   Genes: Gobs_1003 or Gobs_2244 or Gobs_2799 or Gobs_3319 or MetaCyc_GI00_1021_MONOMER

25. alpha-D-Glucose 6-phosphate ketol-isomerase, EC 5.3.1.9
   beta-D-fructofuranose 6-phosphate(2-) ⇌ alpha-D-glucose 6-phosphate(2-)  (intracellular)
   Genes: Gobs_2056 or Gobs_2191 or MetaCyc_GI00_2219_MONOMER

26. ADP:D-fructose-6-phosphate 1-phosphotransferase, EC 2.7.1.146
   H(+) + AMP + D-fructofuranose 1,6-bisphosphate(4-) ⇌ ADP + beta-D-fructofuranose 6-phosphate(2-)  (intracellular)
   Genes: Gobs_1003 or Gobs_2244 or Gobs_2799 or Gobs_3319

Genes: Gobs_4782, MetaCyc_GI00_4841_MONOMER, Gobs_2244, Gobs_2799, Gobs_3319, Gobs_1003, MetaCyc_GI00_2272_MONOMER, MetaCyc_GI00_2828_MONOMER, MetaCyc_GI00_1021_MONOMER, Gobs_2056, Gobs_2191, MetaCyc_GI00_2219_MONOMER, Gobs_2435, MetaCyc_GI00_2463_MONOMER, Gobs_4825, Gobs_4390, MetaCyc_GI00_4442_MONOMER, Gobs_0911, MetaCyc_GI00_928_MONOMER, Gobs_1716, Gobs_1717, Gobs_2058, MetaCyc_GI00_2086_MONOMER, Gobs_1551, Gobs_2567, MetaCyc_GI00_1576_MONOMER, Gobs_3114, MetaCyc_GI00_3147_MONOMER, Gobs_0003, MetaCyc_GI00_3_MONOMER, MetaCyc_GI00_2271_MONOMER, Gobs_2053, MetaCyc_GI00_2081_MONOMER, Gobs_0785, Gobs_2055, Gobs_2934, MetaCyc_GI00_799_MONOMER, MetaCyc_GI00_2082_MONOMER, MetaCyc_GI00_2123_MONOMER, MetaCyc_GI00_2083_MONOMER, MetaCyc_GI00_2963_MONOMER, Gobs_2438, MetaCyc_GI00_2466_MONOMER, Gobs_2151, Gobs_2057, MetaCyc_GI00_2085_MONOMER, Gobs_5043, MetaCyc_GI00_4432_MONOMER, MetaCyc_GI00_4125_MONOMER